Pyrimidine metabolism in an organism or community that the file does not name
Subsystem of SRR9220528.asm1 (Gibbons-Lab/2021_microbiome_course_data), a genome-scale metabolic model of an organism or community that the file does not name. It holds 7 reactions and 5 genes.
The model file names no subsystems; reactions are grouped by the subsystem or pathway that their identifiers have in BiGG, VMH, KEGG or MetaCyc, so a group may be only a fragment of its pathway.

1. DCMP deaminase, EC 3.5.4.12
   DCMP + H2O + H+ -> DUMP + Ammonium  (cytosol)
   Genes: k141_26_22
   Rhea 22924, 22925; KEGG R01663; MetaNetX MNXR97185

2. Pyrimidine-nucleoside phosphorylase (cytosine), EC 2.4.2.2
   Cytosine + Alpha-D-Ribose 1-phosphate <-> Cytidine + Phosphate  (cytosol)
   Genes: k141_54_141
   KEGG R02296; MetaNetX MNXR103376

3. ITP:cytidine 5'-phosphotransferase, EC 2.7.1.48
   Cytidine + ITP -> CMP + H+ + IDP  (cytosol)
   Genes: k141_5_8
   KEGG R00962; MetaNetX MNXR100885

4. Pyruvate kinase(5), EC 2.7.1.40
   H+ + IDP + Phosphoenolpyruvate -> ITP + Pyruvate  (cytosol)
   Genes: k141_8_7
   KEGG R00724; MetaNetX MNXR103374

5. Uridine kinase (ITP:Uridine), EC 2.7.1.48
   ITP + Uridine -> H+ + IDP + UMP  (cytosol)
   Genes: k141_5_8
   KEGG R00970; MetaNetX MNXR105164

6. RNTR3_2
   CTP + Reduced FMN -> DCTP + FMN C17H19N4O9P + H2O  (cytosol)
   Genes: k141_16_6

7. RNTR4_2
   Reduced FMN + UTP -> DUTP + FMN C17H19N4O9P + H2O  (cytosol)
   Genes: k141_16_6

Genes: k141_26_22, k141_5_8, k141_8_7, k141_54_141, k141_16_6